Path2Models BMID000000141176: Reactions with no subsystem (part 3 of 5)
Organism: Erythrobacter litoralis (strain HTCC2594)
730 reactions and 470 genes.

293. MNXR20007_i, EC 4.2.1.59
   H2O + a trans oct-2-enoyl-[acp] <-> a (R)-3-hydroxyoctanoyl-[acp]  (intracellular)

294. MNXR63197_i
   H(+) + 3-oxo-3-phenylpropionyl-CoA + NADPH <-> 3-hydroxy-3-phenylpropionyl-CoA + NADP(+)  (intracellular)

295. MNXR22491_i
   H2O + (E)-cinnamoyl-CoA(4-) <-> 3-hydroxy-3-phenylpropionyl-CoA  (intracellular)

296. MNXR62092_i
   H(+) + NADH(2-) + 3-oxo-3-phenylpropionyl-CoA <-> 3-hydroxy-3-phenylpropionyl-CoA + NAD(+)  (intracellular)

297. MNXR23948_i, EC 1.3.1.9
   H(+) + NADH(2-) + a crotonyl-[acp] <-> a butyryl-[acp] + NAD(+)  (intracellular)

298. MNXR37880_i, EC 2.3.1.41
   CO(2) + a 3-oxo-hexanoyl-[acp] + holo-[acyl-carrier protein] <-> a butyryl-[acp] + a malonyl-[acp]  (intracellular)

299. MNXR63792_i, EC 2.3.1.41
   H(+) + a butyryl-[acp] + malonyl-CoA <-> CoA + CO(2) + a 3-oxo-hexanoyl-[acp]  (intracellular)
   Genes: MetaCyc_GHLE_411_MONOMER or MetaCyc_GHLE_2268_MONOMER or MetaCyc_GHLE_2507_MONOMER or MetaCyc_GHLE_2562_MONOMER or MetaCyc_GHLE_3046_MONOMER

300. MNXR64061_i, EC 6.4.1.3
   H(+) + 2-carboxyl-cerotoyl-CoA <-> hexacosanoyl-CoA + CO(2)  (intracellular)
   Genes: MetaCyc_GHLE_999_MONOMER or MetaCyc_GHLE_2014_MONOMER or MetaCyc_GHLE_2015_MONOMER or MetaCyc_GHLE_2395_MONOMER

301. MNXR20554_i, EC 1.2.4.4
   (S)-3-methyl-2-oxovalerate + an [apo BCAA dehydrogenase E2 protein] N6-lipoyl-L-lysine <-> [lipoamide acyltransferase] N6-S-[2-methylbutanoyl]dihydrolipoyl-L-lysine + CO(2)  (intracellular)
   Genes: MetaCyc_GHLE_1057_MONOMER

302. MNXR37192_i, EC 2.3.1.168
   2-methylbutanoyl-CoA + an [apo BCAA dehydrogenase E2 protein] N6-dihydrolipoyl-L-lysine <-> [lipoamide acyltransferase] N6-S-[2-methylbutanoyl]dihydrolipoyl-L-lysine + CoA  (intracellular)

303. MNXR20389_i, EC 1.4.4.2
   glycine + a [glycine-cleavage complex H protein] N6-lipoyl-L-lysine <-> a [glycine-cleavage complex H protein] N6-aminomethyldihydrolipoyl-L-lysine + CO(2)  (intracellular)
   Genes: MetaCyc_GHLE_2050_MONOMER or MetaCyc_GHLE_2047_MONOMER or MetaCyc_GHLE_2048_MONOMER

304. MNXR20390_i, EC 2.1.2.10
   a [glycine-cleavage complex H protein] N6-aminomethyldihydrolipoyl-L-lysine + (6S)-5,6,7,8-tetrahydrofolate <-> a [glycine-cleavage complex H protein] N6-dihydrolipoyl-L-lysine + NH4(+) + (6R)-5,10-methylenetetrahydrofolate  (intracellular)
   Genes: MetaCyc_GHLE_580_MONOMER or MetaCyc_GHLE_2050_MONOMER

305. MNXR23378_i, EC 1.8.1.4
   H(+) + NADH(2-) + a [glycine-cleavage complex H protein] N6-lipoyl-L-lysine <-> a [glycine-cleavage complex H protein] N6-dihydrolipoyl-L-lysine + NAD(+)  (intracellular)
   Genes: MetaCyc_GHLE_2050_MONOMER

306. MNXR24159_i, EC 1.-.-.-
   NADH(2-) + Ox-Hybrid-Cluster-Proteins <-> Red-Hybrid-Cluster-Proteins + NAD(+)  (intracellular)
   Genes: MetaCyc_GHLE_423_MONOMER

307. MNXR61936_i, EC 1.3.1.76
   2 H(+) + NADH(2-) + sirohydrochlorin <-> H(+) + precorrin-2(7-) + NAD(+)  (intracellular)
   Genes: MetaCyc_GHLE_388_MONOMER or MetaCyc_GHLE_415_MONOMER

308. MNXR6043_i, EC 2.1.1.107
   S-adenosyl-L-homocysteine + precorrin-2(7-) <-> S-adenosyl-L-methionine + precorrin-1(8-)  (intracellular)
   Genes: MetaCyc_GHLE_388_MONOMER

309. S-adenosyl-L-methionine:uroporphyrinogen-III C-methyltransferase, EC 2.1.1.107
   H(+) + S-adenosyl-L-homocysteine + precorrin-1(8-) <-> S-adenosyl-L-methionine + uroporphyrinogen III(8-)  (intracellular)
   Genes: MetaCyc_GHLE_388_MONOMER or MetaCyc_GHLE_415_MONOMER
   KEGG R07237

310. R02961, EC 2.1.1.72
   H(+) + DNA-6-Methyl-Amino-Purines + S-adenosyl-L-homocysteine <-> DNA-Adenines + S-adenosyl-L-methionine  (intracellular)
   Genes: MetaCyc_GHLE_471_MONOMER
   KEGG R02961

311. MNXR61481_i, EC 2.1.1.113
   H(+) + S-adenosyl-L-homocysteine + a DNA-N4-methylcytosine <-> DNA-Cytosines + S-adenosyl-L-methionine  (intracellular)
   Genes: MetaCyc_GHLE_471_MONOMER

312. MNXR24120_i, EC 2.4.99.17
   2 H(+) + an epoxyqueuosine34 in tRNA + adenine + L-methionine zwitterion <-> a 7-aminomethyl-7-deazaguanosine34 in tRNA + S-adenosyl-L-methionine  (intracellular)
   Genes: MetaCyc_GHLE_1145_MONOMER

313. MNXR63854_i, EC 2.4.2.29
   7-ammoniomethyl-7-deazaguanine + a guanine34 in tRNA <-> a 7-aminomethyl-7-deazaguanosine34 in tRNA + guanine  (intracellular)
   Genes: MetaCyc_GHLE_1148_MONOMER

314. MNXR61903_i, EC 2.1.1.80
   S-adenosyl-L-methionine + peptidyl-glutamate <-> a protein-L-glutamate--O5-methyl-ester + S-adenosyl-L-homocysteine  (intracellular)
   Genes: MetaCyc_GHLE_856_MONOMER or MetaCyc_GHLE_2288_MONOMER

315. MNXR62022_i, EC 3.1.1.61
   methanol + peptidyl-glutamate <-> a protein-L-glutamate--O5-methyl-ester + H2O  (intracellular)
   Genes: MetaCyc_GHLE_2289_MONOMER

316. MNXR49698_i, EC 2.1.1.-
   S-adenosyl-L-homocysteine + a methylated methyl acceptor <-> S-adenosyl-L-methionine + a demethylated methyl acceptor  (intracellular)

317. MNXR23725_i, EC 2.1.1.64
   H(+) + S-adenosyl-L-homocysteine + ubiquinol-10 <-> S-adenosyl-L-methionine + 3-demethylubiquinol-10  (intracellular)
   Genes: MetaCyc_GHLE_2955_MONOMER

318. MNXR1632_i, EC 2.1.1.64
   H(+) + S-adenosyl-L-homocysteine + ubiquinol-8 <-> S-adenosyl-L-methionine + 3-demethylubiquinol-8  (intracellular)
   Genes: MetaCyc_GHLE_2955_MONOMER

319. MNXR23718_i, EC 2.1.1.64
   H(+) + ubiquinol-7 + S-adenosyl-L-homocysteine <-> S-adenosyl-L-methionine + 3-demethylubiquinol-7  (intracellular)

320. MNXR35271_i, EC 2.1.1.64
   H(+) + S-adenosyl-L-homocysteine + ubiquinol-9 <-> S-adenosyl-L-methionine + 3-demethylubiquinol-9  (intracellular)

321. MNXR13760_i, EC 2.1.1.64
   H(+) + S-adenosyl-L-homocysteine + ubiquinol-6 <-> S-adenosyl-L-methionine + 3-demethylubiquinol-6  (intracellular)
   Genes: MetaCyc_GHLE_2955_MONOMER

322. MNXR19361_i, EC 2.1.1.77
   H(+) + S-adenosyl-L-homocysteine + a protein L-β-isoaspartate α-methyl ester <-> S-adenosyl-L-methionine + a [protein]-L-β-isoaspartate  (intracellular)
   Genes: MetaCyc_GHLE_2627_MONOMER

323. MNXR24845_i, EC 2.1.1.33
   S-adenosyl-L-homocysteine + N7-methylguanine46 in tRNA <-> guanine46 in tRNA + S-adenosyl-L-methionine  (intracellular)
   Genes: MetaCyc_GHLE_2892_MONOMER

324. MNXR63937_i
   S-adenosyl-L-homocysteine + a protein containing methylthiolated aspartate <-> S-adenosyl-L-methionine + protein polypeptide chain  (intracellular)
   Genes: MetaCyc_GHLE_122_MONOMER

325. MNXR61880_i, EC 2.3.2.8
   protein polypeptide chain + Arg-tRNA(Arg) <-> tRNA(Arg) + a [protein]-L-arginine  (intracellular)
   Genes: MetaCyc_GHLE_337_MONOMER

326. MNXR49349_i, EC 3.5.3.15
   H2O + a [protein]-L-arginine <-> NH4(+) + a [protein]-L-citrulline  (intracellular)
   Genes: MetaCyc_GHLE_2512_MONOMER

327. RXN-14033
   alpha-aminobutyric acid + H2O <-> 2-oxobutanoate + NH4(+) + 2 H(+)  (intracellular)
   Genes: MetaCyc_GHLE_1929_MONOMER

328. MNXR62931_i, EC 1.4.3.19
   H(+) + 2-iminoacetate + H2O <-> NH4(+) + glyoxylate  (intracellular)

329. sarcosine:oxygen oxidoreductase (deaminating), EC 1.4.3.19
   H2O + sarcosine + dioxygen <-> hydrogen peroxide + methylammonium + glyoxylate  (intracellular)
   Genes: MetaCyc_GHLE_318_MONOMER
   KEGG R05862

330. N-ethylglycine:oxygen oxidoreductase (deaminating), EC 1.4.3.19
   H2O + N-ethylglycine zwitterion + dioxygen <-> hydrogen peroxide + glyoxylate + ethylamine  (intracellular)
   Genes: MetaCyc_GHLE_318_MONOMER
   KEGG R05863

331. MNXR3074_i, EC 4.1.3.1
   D-threo-isocitrate(3-) <-> succinate(2-) + glyoxylate  (intracellular)
   Genes: MetaCyc_GHLE_1086_MONOMER

332. MNXR52112_i, EC 1.3.5.4
   succinate(2-) + a menaquinone <-> a menaquinol + fumarate(2-)  (intracellular)
   Genes: MetaCyc_GHLE_1461_MONOMER

333. MNXR63934_i, EC 1.3.5.3
   protoporphyrinogen(2-) + 3 a menaquinone <-> 3 a menaquinol + Protoporphyrin  (intracellular)

334. MNXR22505_i, EC 4.3.2.1
   L-canavanine + fumarate(2-) <-> canavaninosuccinate  (intracellular)
   Genes: MetaCyc_GHLE_418_MONOMER

335. MNXR20784_i, EC 6.3.4.5
   H(+) + canavaninosuccinate + diphosphate(3-) + AMP <-> O-ureidohomoserine + ATP + L-aspartate(1-)  (intracellular)
   Genes: MetaCyc_GHLE_1602_MONOMER

336. MNXR23556_i, EC 2.1.3.-
   carbamoyl phosphate(2-) + L-canaline <-> O-ureidohomoserine + phosphate  (intracellular)
   Genes: MetaCyc_GHLE_2832_MONOMER

337. MNXR36924_i, EC 3.4.13.21
   an L-amino acid + L-aspartate(1-) <-> a dipetide with aspartate at N-terminal + H2O  (intracellular)
   Genes: MetaCyc_GHLE_1967_MONOMER

338. MNXR64188_i, EC 6.2.1.4
   H(+) + CoA + succinate(2-) + GTP <-> GDP(2-) + phosphate + succinyl-CoA  (intracellular)
   Genes: MetaCyc_GHLE_1630_MONOMER or MetaCyc_GHLE_2749_MONOMER

339. MNXR63343_i, EC 2.3.1.109
   H(+) + N(2)-succinyl-L-ornithinate(1-) + CoA <-> L-ornithinium(1+) + succinyl-CoA  (intracellular)
   Genes: MetaCyc_GHLE_1817_MONOMER

340. MNXR61879_i, EC 2.3.1.109
   H(+) + CoA + N(2)-(3-carboxylatopropionyl)-L-arginine(1-) <-> L-argininium(1+) + succinyl-CoA  (intracellular)
   Genes: MetaCyc_GHLE_1817_MONOMER

341. MNXR64196_i, EC 2.3.1.117
   H2O + (S)-2,3,4,5-tetrahydrodipicolinate(2-) + succinyl-CoA <-> CoA + L-2-succinylamino-6-oxoheptanedioate(3-)  (intracellular)
   Genes: MetaCyc_GHLE_1962_MONOMER

342. MNXR63861_i, EC 2.8.3.-
   propionate + succinyl-CoA <-> succinate(2-) + propanoyl-CoA  (intracellular)

343. MNXR62675_i, EC 1.2.1.-
   H(+) + NADH(2-) + propanoyl-CoA <-> CoA + NAD(+) + propanal  (intracellular)

344. MNXR37719_i, EC 1.5.1.-
   5,6,7,8-tetrahydrobiopterin + NAD(+) <-> H(+) + NADH(2-) + 7,8-dihydrobiopterin  (intracellular)

345. MNXR37718_i, EC 4.2.1.96
   4a-hydroxytetrahydrobiopterin <-> H2O + 7,8-dihydrobiopterin  (intracellular)
   Genes: MetaCyc_GHLE_351_MONOMER

346. MNXR64215_i, EC 1.1.1.-
   H2O + 2 NAD(+) + UDP-N-acetyl-alpha-D-mannosamine <-> 3 H(+) + 2 NADH(2-) + UDP-N-acetyl-beta-D-mannosaminouronate  (intracellular)
   Genes: MetaCyc_GHLE_2700_MONOMER

347. MNXR56888_i, EC 2.4.1.180
   H(+) + UDP + beta-D-ManNAcA-(1->4)-alpha-D-GlcNAc-1-diphospho-ditrans,octacis-undecaprenol <-> N-acetyl-D-glucosaminyldiphospho-ditrans,octacis-undecaprenol + UDP-N-acetyl-beta-D-mannosaminouronate  (intracellular)

348. UDP-N-acetyl-D-glucosamine:undecaprenyl-phosphate N-acetyl-D-glucosamine phosphotransferase, EC 2.7.8.33
   UDP-N-acetyl-alpha-D-glucosamine(2-) + ditrans,octacis-undecaprenyl phosphate <-> N-acetyl-D-glucosaminyldiphospho-ditrans,octacis-undecaprenol + UMP(2-)  (intracellular)
   Genes: MetaCyc_GHLE_366_MONOMER
   KEGG R08856

349. MNXR37391_i, EC 2.7.8.13
   ditrans,octacis-undecaprenyl phosphate + UDP-N-acetylmuramoyl-L-alanyl-γ-D-glutamyl-L-lysyl-D-alanine <-> N-acetylmuramoyl-L-alanyl-γ-D-glutamyl-L-lysyl- D-alanyl-diphosphoundecaprenol + UMP(2-)  (intracellular)
   Genes: MetaCyc_GHLE_366_MONOMER

350. MNXR62354_i, EC 2.4.1.227
   H(+) + N-acetylmuramoyl-L-alanyl-D-glutamyl-L-lysyl-D-alanine-diphosphoundecaprenyl-N-acetylglucosamine + UDP <-> N-acetylmuramoyl-L-alanyl-γ-D-glutamyl-L-lysyl- D-alanyl-diphosphoundecaprenol + UDP-N-acetyl-alpha-D-glucosamine(2-)  (intracellular)
   Genes: MetaCyc_GHLE_369_MONOMER

351. MNXR62270_i, EC 2.4.1.227
   H(+) + N-acetylglucosamine--N-acetylmuramyl-(pentapeptide) pyrophosphoryl-decaprenol + UDP <-> N-acetylmuramoyl-pentapeptide-diphospho-decaprenol + UDP-N-acetyl-alpha-D-glucosamine(2-)  (intracellular)
   Genes: MetaCyc_GHLE_369_MONOMER

352. MNXR62269_i, EC 2.7.8.-
   UDP-N-acetylmuramoyl-L-alanyl-D-glutamyl-6-carboxy-L-lysyl-D-alanyl-D-alanine + trans,octacis-decaprenyl phosphate <-> N-acetylmuramoyl-pentapeptide-diphospho-decaprenol + UMP(2-)  (intracellular)
   Genes: MetaCyc_GHLE_366_MONOMER

353. MNXR36198_i, EC 2.7.8.13
   UDP-N-acetylmuramoyl-L-alanyl-gamma-D-glutamyl-L-lysyl-D-alanyl-D-alanine(3-) + ditrans,octacis-undecaprenyl phosphate <-> undecaprenyldiphosphonato-N-acetylmuramoyl-L-alanyl-D-gamma-glutamyl-L-lysyl-D-alanyl-D-alanine + UMP(2-)  (intracellular)
   Genes: MetaCyc_GHLE_366_MONOMER

354. MNXR23091_i, EC 1.2.1.-
   2 H2O + L-1-piperideine-6-carboxylate + NAD(+) <-> H(+) + NADH(2-) + L-2-aminoadipate  (intracellular)
   Genes: MetaCyc_GHLE_2034_MONOMER

355. MNXR22918_i, EC 1.8.1.4
   H(+) + NADH(2-) + an [apo BCAA dehydrogenase E2 protein] N6-lipoyl-L-lysine <-> an [apo BCAA dehydrogenase E2 protein] N6-dihydrolipoyl-L-lysine + NAD(+)  (intracellular)
   Genes: MetaCyc_GHLE_1055_MONOMER or MetaCyc_GHLE_1056_MONOMER

356. MNXR19382_i, EC 2.3.1.168
   isobutyryl-CoA + an [apo BCAA dehydrogenase E2 protein] N6-dihydrolipoyl-L-lysine <-> an [apo BCAA dehydrogenase E2 protein] N6-S-[2-methylpropanoyl]dihydrolipoyl-L-lysine + CoA  (intracellular)
   Genes: MetaCyc_GHLE_1055_MONOMER or MetaCyc_GHLE_1056_MONOMER

357. MNXR61463_i, EC 1.2.4.4
   H(+) + 3-methyl-2-oxobutanoate + an [apo BCAA dehydrogenase E2 protein] N6-lipoyl-L-lysine <-> an [apo BCAA dehydrogenase E2 protein] N6-S-[2-methylpropanoyl]dihydrolipoyl-L-lysine + CO(2)  (intracellular)
   Genes: MetaCyc_GHLE_1055_MONOMER or MetaCyc_GHLE_1056_MONOMER

358. 3-methyl-2-oxobutanoate:NAD+ oxidoreductase (CoA-mehtylpropanoylating), EC 1.2.1.25
   CoA + 3-methyl-2-oxobutanoate + NAD(+) <-> NADH(2-) + CO(2) + isobutyryl-CoA  (intracellular)
   Genes: MetaCyc_GHLE_1055_MONOMER or MetaCyc_GHLE_1056_MONOMER
   KEGG R01210

359. RXN3O-1803
   a palmitoyl-[acp] + a malonyl-[acp] <-> a 3-oxo-stearoyl-[acp] + CO(2) + holo-[acyl-carrier protein]  (intracellular)
   Genes: MetaCyc_GHLE_411_MONOMER or MetaCyc_GHLE_2268_MONOMER or MetaCyc_GHLE_2507_MONOMER or MetaCyc_GHLE_2562_MONOMER or MetaCyc_GHLE_3046_MONOMER

360. RXN3O-5304
   a stearoyl-[acp] + CoA <-> stearoyl-CoA(4-) + holo-[acyl-carrier protein]  (intracellular)
   Genes: MetaCyc_GHLE_411_MONOMER or MetaCyc_GHLE_2268_MONOMER or MetaCyc_GHLE_2507_MONOMER or MetaCyc_GHLE_2562_MONOMER or MetaCyc_GHLE_3046_MONOMER

361. MNXR47463_i, EC 2.3.1.41
   CO(2) + an acetoacetyl-[acp] + holo-[acyl-carrier protein] <-> acetyl-[acyl-carrier protein] + a malonyl-[acp]  (intracellular)
   Genes: MetaCyc_GHLE_818_MONOMER or MetaCyc_GHLE_1378_MONOMER or MetaCyc_GHLE_411_MONOMER or MetaCyc_GHLE_2268_MONOMER or MetaCyc_GHLE_2507_MONOMER or MetaCyc_GHLE_2562_MONOMER or MetaCyc_GHLE_3046_MONOMER

362. MNXR62017_i, EC 2.3.1.39
   H(+) + holo-[acyl-carrier protein] + malonyl-CoA <-> CoA + a malonyl-[acp]  (intracellular)
   Genes: MetaCyc_GHLE_1498_MONOMER or MetaCyc_GHLE_411_MONOMER or MetaCyc_GHLE_2268_MONOMER or MetaCyc_GHLE_2507_MONOMER or MetaCyc_GHLE_2562_MONOMER or MetaCyc_GHLE_3046_MONOMER

363. MNXR62388_i, EC 2.3.1.180
   a 3-oxo-glutaryl-[acp] methyl ester + CoA + CO(2) <-> a malonyl-[acp] + malonyl-CoA methyl ester  (intracellular)
   Genes: MetaCyc_GHLE_768_MONOMER or MetaCyc_GHLE_1757_MONOMER

364. MNXR19386_i, EC 2.3.1.180
   CoA + CO(2) + an acetoacetyl-[acp] <-> acetyl-CoA(4-) + a malonyl-[acp]  (intracellular)
   Genes: MetaCyc_GHLE_768_MONOMER or MetaCyc_GHLE_818_MONOMER or MetaCyc_GHLE_1378_MONOMER or MetaCyc_GHLE_1757_MONOMER

365. MNXR24531_i, EC 2.3.1.41
   CoA + CO(2) + a 3-oxo-behenoyl-[acp] <-> icosanoyl-CoA(4-) + a malonyl-[acp]  (intracellular)
   Genes: MetaCyc_GHLE_818_MONOMER or MetaCyc_GHLE_1378_MONOMER

366. MNXR37931_i
   a cis-Δ3-decenoyl-[acp] + a malonyl-[acp] <-> a 3-oxo-cis-Δ5-dodecenoyl-[acp] + CO(2) + holo-[acyl-carrier protein]  (intracellular)
   Genes: MetaCyc_GHLE_818_MONOMER or MetaCyc_GHLE_1378_MONOMER

367. MNXR24130_i, EC 1.1.1.100
   H(+) + a 3-oxo-cis-Δ5-dodecenoyl-[acp] + NADPH <-> a 3R-hydroxy cis Δ5-dodecenoyl-[acp] + NADP(+)  (intracellular)
   Genes: MetaCyc_GHLE_1464_MONOMER or MetaCyc_GHLE_1506_MONOMER or MetaCyc_GHLE_1798_MONOMER or MetaCyc_GHLE_1953_MONOMER

368. MNXR24131_i, EC 4.2.1.59
   a trans-Δ3-cis-Δ5-dodecenoyl-[acp] + H2O <-> a 3R-hydroxy cis Δ5-dodecenoyl-[acp]  (intracellular)

369. MNXR23872_i, EC 1.3.1.39
   H(+) + NADPH + a trans-Δ2-decenoyl-[acp] <-> NADP(+) + a decanoyl-[acp]  (intracellular)
   Genes: MetaCyc_GHLE_1377_MONOMER or MetaCyc_GHLE_2726_MONOMER

370. benzoyl-CoA,NADPH:oxygen oxidoreductase (3-hydroxylating), EC 1.14.13.58
   H(+) + benzoyl-CoA + dioxygen + NADPH <-> 3-hydroxybenzoyl-CoA(4-) + H2O + NADP(+)  (intracellular)
   KEGG R02449

371. MNXR20711_i
   H(+) + 3-hydroxybenzoyl-CoA(4-) + dioxygen <-> CoA + 2,5-dihydroxybenzoate  (intracellular)

372. RXN-14014
   (4S)-4-hydroxy-2,3,4,5-tetrahydro-(2S)-dipicolinate + NADPH + H(+) <-> (S)-2,3,4,5-tetrahydrodipicolinate(2-) + NADP(+) + H2O  (intracellular)
   Genes: MetaCyc_GHLE_2155_MONOMER

373. MNXR23862_i, EC 1.3.1.39
   H(+) + NADPH + a crotonyl-[acp] <-> NADP(+) + a butyryl-[acp]  (intracellular)
   Genes: MetaCyc_GHLE_1377_MONOMER or MetaCyc_GHLE_2726_MONOMER or MetaCyc_GHLE_411_MONOMER or MetaCyc_GHLE_2268_MONOMER or MetaCyc_GHLE_2507_MONOMER or MetaCyc_GHLE_2562_MONOMER or MetaCyc_GHLE_3046_MONOMER

374. MNXR24265_i, EC 1.6.5.-
   3 H(+) + methyl-1,4-benzoquinone + NADPH <-> methyl-1,4-benzoquinol + NADP(+)  (intracellular)
   Genes: MetaCyc_GHLE_2682_MONOMER

375. NADPH:quinone oxidoreductase, EC 1.6.5.10, 1.6.5.2
   H(+) + a quinone + NADPH <-> a quinol + NADP(+)  (intracellular)
   Genes: MetaCyc_GHLE_2682_MONOMER
   KEGG R07359

376. MNXR62701_i
   H(+) + NADPH + selenodiglutathione(2-) <-> H(+) + NADP(+) + glutathione + glutathioselenol(1-)  (intracellular)

377. MNXR62703_i
   H(+) + NADPH + glutathioselenol(1-) <-> NADP(+) + glutathione + hydrogen selenide  (intracellular)

378. MNXR63158_i, EC 2.5.1.18
   glutathione + 4-hydroxynon-2-enal <-> 4-hydroxy-2-nonenal-glutathione conjugate  (intracellular)
   Genes: MetaCyc_GHLE_76_MONOMER or MetaCyc_GHLE_1002_MONOMER or MetaCyc_GHLE_1501_MONOMER or MetaCyc_GHLE_1715_MONOMER or MetaCyc_GHLE_1777_MONOMER or MetaCyc_GHLE_1874_MONOMER or MetaCyc_GHLE_2162_MONOMER or MetaCyc_GHLE_2428_MONOMER or MetaCyc_GHLE_2683_MONOMER

379. MNXR61974_i, EC 2.5.1.18
   H(+) + 2,4-dinitrophenyl-S-glutathione + Cl(-) <-> 1-chloro-2,4-dinitrobenzene + glutathione  (intracellular)
   Genes: MetaCyc_GHLE_76_MONOMER or MetaCyc_GHLE_1002_MONOMER or MetaCyc_GHLE_1501_MONOMER or MetaCyc_GHLE_1715_MONOMER or MetaCyc_GHLE_1777_MONOMER or MetaCyc_GHLE_1874_MONOMER or MetaCyc_GHLE_2162_MONOMER or MetaCyc_GHLE_2428_MONOMER or MetaCyc_GHLE_2683_MONOMER

380. MNXR20437_i, EC 2.5.1.18
   glutathione + RX <-> HX + a glutathione-toxin conjugate  (intracellular)
   Genes: MetaCyc_GHLE_76_MONOMER or MetaCyc_GHLE_1002_MONOMER or MetaCyc_GHLE_1501_MONOMER or MetaCyc_GHLE_1715_MONOMER or MetaCyc_GHLE_1777_MONOMER or MetaCyc_GHLE_1874_MONOMER or MetaCyc_GHLE_2162_MONOMER or MetaCyc_GHLE_2428_MONOMER or MetaCyc_GHLE_2683_MONOMER

381. S-(2-Hydroxyacyl)glutathione hydrolase, EC 3.1.2.6
   H2O + S-(2-hydroxyacyl)glutathione <-> glutathione + 2-hydroxy carboxylate  (intracellular)
   Genes: MetaCyc_GHLE_1533_MONOMER or MetaCyc_GHLE_1761_MONOMER
   KEGG R04090

382. MNXR62674_i, EC 1.8.4.9
   3 H(+) + selenous acid + AMP + glutathione disulfide(2-) <-> 2 H(+) + adenosine 5'-phosphoselenate + 2 glutathione  (intracellular)

383. Alditol:NADP+ 1-oxidoreductase, EC 1.1.1.21
   H(+) + NADPH + an aldose <-> NADP(+) + polyol  (intracellular)
   Genes: MetaCyc_GHLE_763_MONOMER
   KEGG R02820

384. MNXR56584_i, EC 1.1.1.19
   L-gulonate + NADP(+) <-> H(+) + NADPH + D-glucuronate  (intracellular)
   Genes: MetaCyc_GHLE_763_MONOMER

385. MNXR3146_i, EC 1.1.1.86
   H(+) + (S)-2-hydroxy-2-ethyl-3-oxobutanoate + NADPH <-> (2R,3R)-2,3-dihydroxy-3-methylpentanoate + NADP(+)  (intracellular)
   Genes: MetaCyc_GHLE_1128_MONOMER

386. MNXR64075_i, EC 1.1.1.100
   H(+) + a cis,cis-delta11,23-3-oxo-C42:2-[acp] + NADPH <-> a cis,cis-delta11,23-3-hydroxyC42:2-[acp] + NADP(+)  (intracellular)
   Genes: MetaCyc_GHLE_1464_MONOMER or MetaCyc_GHLE_1506_MONOMER or MetaCyc_GHLE_1798_MONOMER or MetaCyc_GHLE_1953_MONOMER

387. MNXR64058_i, EC 1.1.1.100
   H(+) + a cis,cis-delta5,17-3-oxo-C36:2-[acp] + NADPH <-> a cis,cis-delta5,17-3-hydroxyC36:2[acp] + NADP(+)  (intracellular)
   Genes: MetaCyc_GHLE_1464_MONOMER or MetaCyc_GHLE_1506_MONOMER or MetaCyc_GHLE_1798_MONOMER or MetaCyc_GHLE_1953_MONOMER

388. MNXR64025_i, EC 1.1.1.100
   H(+) + a cis,cis-delta17,35-3-oxo-C54:2-[acp] + NADPH <-> a cis,cis-delta17,35-3-hydroxyC54:2-[acp] + NADP(+)  (intracellular)
   Genes: MetaCyc_GHLE_1464_MONOMER or MetaCyc_GHLE_1506_MONOMER or MetaCyc_GHLE_1798_MONOMER or MetaCyc_GHLE_1953_MONOMER

389. MNXR64037_i, EC 1.1.1.100
   H(+) + a cis,cis-delta9,21-3-oxo-C40:2-[acp] + NADPH <-> a cis,cis-delta9,21-3-hydroxyC40:2-[acp] + NADP(+)  (intracellular)
   Genes: MetaCyc_GHLE_1464_MONOMER or MetaCyc_GHLE_1506_MONOMER or MetaCyc_GHLE_1798_MONOMER or MetaCyc_GHLE_1953_MONOMER

390. MNXR24442_i, EC 1.1.1.100
   NADPH + a 3-oxo-behenoyl-[acp] <-> NADP(+) + a (R)-3-hydroxybehenoyl-[acp]  (intracellular)
   Genes: MetaCyc_GHLE_1464_MONOMER or MetaCyc_GHLE_1506_MONOMER or MetaCyc_GHLE_1798_MONOMER or MetaCyc_GHLE_1953_MONOMER

391. MNXR24505_i, EC 4.2.1.-
   H2O + a trans-docos-2-enoyl-[acp] <-> a (R)-3-hydroxybehenoyl-[acp]  (intracellular)

392. MNXR64011_i, EC 1.1.1.100
   H(+) + a cis,cis-delta13,31-3-oxo-C50:2-[acp] + NADPH <-> a cis,cis-delta13,31-3-hydroxy C50:2-[acp] + NADP(+)  (intracellular)
   Genes: MetaCyc_GHLE_1464_MONOMER or MetaCyc_GHLE_1506_MONOMER or MetaCyc_GHLE_1798_MONOMER or MetaCyc_GHLE_1953_MONOMER

393. MNXR64052_i, EC 1.1.1.100
   H(+) + a cis-delta7-3-oxo-C26:1-[acp] + NADPH <-> a cis-delta7-3-hydroxyC26:1-[acp] + NADP(+)  (intracellular)
   Genes: MetaCyc_GHLE_1464_MONOMER or MetaCyc_GHLE_1506_MONOMER or MetaCyc_GHLE_1798_MONOMER or MetaCyc_GHLE_1953_MONOMER

394. MNXR64073_i, EC 1.1.1.100
   H(+) + a cis,cis-delta9,27-3-oxo-C46:2-[acp] + NADPH <-> a cis,cis-delta9,27-3-hydroxyC46:2-[acp] + NADP(+)  (intracellular)
   Genes: MetaCyc_GHLE_1464_MONOMER or MetaCyc_GHLE_1506_MONOMER or MetaCyc_GHLE_1798_MONOMER or MetaCyc_GHLE_1953_MONOMER

395. MNXR64065_i, EC 1.1.1.100
   H(+) + a cis,cis-delta15,27-3-oxo-C46:2-[acp] + NADPH <-> a cis,cis-delta15,27-3-hydroxyC46:2-[acp] + NADP(+)  (intracellular)
   Genes: MetaCyc_GHLE_1464_MONOMER or MetaCyc_GHLE_1506_MONOMER or MetaCyc_GHLE_1798_MONOMER or MetaCyc_GHLE_1953_MONOMER

396. MNXR64059_i, EC 1.1.1.100
   H(+) + a cis,cis-delta19,37-3-oxo-C56:2-[acp] + NADPH <-> a cis,cis-delta19,37-3-hydroxy-C56:2-[acp] + NADP(+)  (intracellular)
   Genes: MetaCyc_GHLE_1464_MONOMER or MetaCyc_GHLE_1506_MONOMER or MetaCyc_GHLE_1798_MONOMER or MetaCyc_GHLE_1953_MONOMER

397. MNXR64051_i, EC 1.1.1.100
   H(+) + a cis-delta15-3-oxo-C34:1-[acp] + NADPH <-> a cis-delta15-3-hydroxyC34:1-[acp] + NADP(+)  (intracellular)
   Genes: MetaCyc_GHLE_1464_MONOMER or MetaCyc_GHLE_1506_MONOMER or MetaCyc_GHLE_1798_MONOMER or MetaCyc_GHLE_1953_MONOMER

398. MNXR64039_i, EC 1.1.1.100
   H(+) + a cis-delta13-3-oxo-C32:1-[acp] + NADPH <-> a cis-delta13-3-hydroxyC32:1-[acp] + NADP(+)  (intracellular)
   Genes: MetaCyc_GHLE_1464_MONOMER or MetaCyc_GHLE_1506_MONOMER or MetaCyc_GHLE_1798_MONOMER or MetaCyc_GHLE_1953_MONOMER

399. MNXR23888_i, EC 1.1.1.100
   H(+) + a 3-oxo-petroslinoyl-[acp] + NADPH <-> a (R)-3-hydroxypetroselinoyl-[acp] + NADP(+)  (intracellular)
   Genes: MetaCyc_GHLE_1464_MONOMER or MetaCyc_GHLE_1506_MONOMER or MetaCyc_GHLE_1798_MONOMER or MetaCyc_GHLE_1953_MONOMER

400. MNXR23889_i, EC 4.2.1.-
   a petrosel-2-enoyl-[acp] + H2O <-> a (R)-3-hydroxypetroselinoyl-[acp]  (intracellular)

401. Hg:NADP+ oxidoreductase, EC 1.16.1.1
   H(+) + mercury(0) + NADP(+) <-> Hg(2+) + NADPH  (intracellular)
   Genes: MetaCyc_GHLE_78_MONOMER
   KEGG R02807

402. MNXR20754_i, EC 4.99.1.2
   H(+) + phenylmercury acetate <-> Hg(2+) + benzene + acetate  (intracellular)

403. citrate oxaloacetate-lyase (forming acetate from the pro-S carboxymethyl group of citrate), EC 4.1.3.6
   citrate <-> acetate + oxaloacetate  (intracellular)
   Genes: ELI_03140 or ELI_06545 or MetaCyc_GHLE_92_MONOMER or MetaCyc_GHLE_643_MONOMER
   KEGG R00362

404. O3-acetyl-L-serine:thiosulfate 2-amino-2-carboxyethyltransferase (reducing, L-cysteine-forming), EC 2.5.1.47, 2.5.1.49, 4.2.99.8
   H(+) + thioredoxin + trioxidosulfanidosulfate(1-) + O-acetyl-L-serine zwitterion <-> thioredoxin disulfide + acetate + L-cysteine zwitterion + HSO(3)(-)  (intracellular)
   Genes: ELI_01730 or ELI_05900
   KEGG R04859

405. 4-Methylumbelliferyl-acetate acylhydrolase, EC 3.1.1.56
   H2O + 4-methylumbelliferyl acetate <-> H(+) + acetate + 4-methylumbelliferone  (intracellular)
   Genes: MetaCyc_GHLE_2320_MONOMER
   KEGG R04141

406. O3-Acetyl-L-serine acetate-lyase (adding hydrogen sulfide), EC 2.5.1.47
   2 H(+) + acetate + L-selenocysteine zwitterion <-> H(+) + O-acetyl-L-serine zwitterion + hydrogen selenide  (intracellular)
   Genes: MetaCyc_GHLE_356_MONOMER
   KEGG R03601

407. MNXR20224_i, EC 6.2.1.22
   acetate + ATP + a [citrate-lyase] (thiol form) <-> diphosphate(3-) + AMP + a [citrate-lyase] (acetyl form)  (intracellular)

408. MNXR19391_i, EC 2.3.1.49
   S-acetylphosphopantotheine(2-) + a [citrate-lyase] (thiol form) <-> D-pantetheine 4'-phosphate + a [citrate-lyase] (acetyl form)  (intracellular)

409. MNXR20227_i, EC 3.1.2.16
   6 H2O + a [citrate-lyase] (acetyl form) <-> 6 acetate + a [citrate-lyase] (thiol form)  (intracellular)

410. MNXR20229_i, EC 2.8.3.10
   citrate + a [citrate-lyase] (acetyl form) <-> a [citrate-lyase] (citryl form) + acetate  (intracellular)
   Genes: MetaCyc_GHLE_92_MONOMER or MetaCyc_GHLE_643_MONOMER

411. MNXR20228_i, EC 4.1.3.34
   oxaloacetate + a [citrate-lyase] (acetyl form) <-> a [citrate-lyase] (citryl form)  (intracellular)
   Genes: MetaCyc_GHLE_92_MONOMER or MetaCyc_GHLE_643_MONOMER

412. MNXR55353_i, EC 6.2.1.3
   diphosphate(3-) + (Z)-15-tetracosenoyl-CoA + AMP <-> CoA + ATP + nervonate  (intracellular)
   Genes: MetaCyc_GHLE_70_MONOMER or MetaCyc_GHLE_97_MONOMER or MetaCyc_GHLE_2610_MONOMER or MetaCyc_GHLE_2687_MONOMER

413. RXN66-484
   pristanate + CoA + ATP <-> pristanoyl-CoA + diphosphate(3-) + AMP  (intracellular)
   Genes: MetaCyc_GHLE_70_MONOMER or MetaCyc_GHLE_97_MONOMER or MetaCyc_GHLE_2610_MONOMER or MetaCyc_GHLE_2687_MONOMER

414. RXN66-480
   phytenate: C20H37O2 + ATP + CoA <-> phytenoyl-CoA: C41H68N7O17P3S + AMP + diphosphate(3-)  (intracellular)
   Genes: MetaCyc_GHLE_70_MONOMER or MetaCyc_GHLE_97_MONOMER or MetaCyc_GHLE_2610_MONOMER or MetaCyc_GHLE_2687_MONOMER

415. MNXR2041_i, EC 6.2.1.2, 6.2.1.3
   diphosphate(3-) + AMP + octanoyl-CoA(4-) <-> CoA + ATP + octanoate  (intracellular)
   Genes: MetaCyc_GHLE_70_MONOMER or MetaCyc_GHLE_97_MONOMER or MetaCyc_GHLE_2610_MONOMER or MetaCyc_GHLE_2687_MONOMER

416. MNXR64149_i, EC 6.2.1.-
   diphosphate(3-) + AMP + a straight chain 2,3,4-saturated fatty acyl CoA <-> CoA + ATP + a straight chain 2,3,4-saturated fatty acid  (intracellular)
   Genes: MetaCyc_GHLE_70_MONOMER or MetaCyc_GHLE_97_MONOMER or MetaCyc_GHLE_2610_MONOMER or MetaCyc_GHLE_2687_MONOMER

417. MNXR64148_i, EC 1.2.1.-
   H2O + fatty aldehyde + NAD(+) <-> 2 H(+) + NADH(2-) + a straight chain 2,3,4-saturated fatty acid  (intracellular)

418. MNXR22555_i, EC 1.2.1.3
   H2O + D-glyceraldehyde 3-phosphate + NAD(+) <-> 2 H(+) + NADH(2-) + 3-phospho-D-glycerate  (intracellular)
   Genes: MetaCyc_GHLE_1779_MONOMER

419. MNXR22917_i, EC 1.8.1.4
   H(+) + NADH(2-) + a [2-oxoglutarate dehydrogenase E2 protein] N6-lipoyl-L-lysine <-> a [2-oxoglutarate dehydrogenase E2 protein] N6-dihydrolipoyl-L-lysine + NAD(+)  (intracellular)
   Genes: MetaCyc_GHLE_997_MONOMER

420. MNXR63852_i, EC 2.3.1.61
   H(+) + a [2-oxoglutarate dehydrogenase E2 protein] N6-dihydrolipoyl-L-lysine + succinyl-CoA <-> CoA + a [2-oxoglutarate dehydrogenase E2 protein] N6-S-succinyldihydrolipoyl-L-lysine  (intracellular)
   Genes: MetaCyc_GHLE_997_MONOMER or MetaCyc_GHLE_1633_MONOMER

421. MNXR19607_i, EC 1.2.4.2
   2 H(+) + a [2-oxoglutarate dehydrogenase E2 protein] N6-lipoyl-L-lysine + 2-oxoglutarate <-> a [2-oxoglutarate dehydrogenase E2 protein] N6-S-succinyldihydrolipoyl-L-lysine + CO(2)  (intracellular)
   Genes: MetaCyc_GHLE_997_MONOMER or MetaCyc_GHLE_2012_MONOMER or MetaCyc_GHLE_1632_MONOMER

422. MNXR63219_i
   H(+) + a 2(R)-hydroperoxy fatty acid <-> CO(2) + H2O + fatty aldehyde  (intracellular)

423. MNXR61480_i, EC 1.2.7.3
   CO(2) + 2 reduced ferredoxin + succinyl-CoA <-> CoA + 2 oxidized ferredoxin + 2-oxoglutarate  (intracellular)
   Genes: MetaCyc_GHLE_1443_MONOMER or MetaCyc_GHLE_1444_MONOMER

424. L-glutamate:ferredoxin oxidoreductase (deaminating), EC 1.4.7.1
   3 H(+) + NH4(+) + 2 reduced ferredoxin + 2-oxoglutarate <-> 2 oxidized ferredoxin + H2O + L-glutamate  (intracellular)
   Genes: MetaCyc_GHLE_2467_MONOMER or MetaCyc_GHLE_2652_MONOMER
   KEGG R10086

425. hydrogen:ferredoxin oxidoreductase, EC 1.12.7.2, 1.12.99.-
   2 H(+) + reduced ferredoxin <-> oxidized ferredoxin + H2  (intracellular)
   KEGG R00019

426. L-Lysine:2-oxoglutarate 6-aminotransferase, EC 2.6.1.36
   2-oxoglutarate + L-lysinium(1+) <-> allysine zwitterion + L-glutamate  (intracellular)
   Genes: MetaCyc_GHLE_2831_MONOMER
   KEGG R00457

427. MNXR37110_i, EC 6.3.2.17
   ATP + an N10-formyl-tetrahydrofolate + L-glutamate <-> ADP + an N10-formyl-tetrahydrofolate + phosphate  (intracellular)
   Genes: MetaCyc_GHLE_1552_MONOMER

428. MNXR37935_i, EC 6.3.2.17
   a 5,10-methylene-tetrahydrofolate + ATP + L-glutamate <-> a 5,10-methylene-tetrahydrofolate + ADP + phosphate  (intracellular)
   Genes: MetaCyc_GHLE_1552_MONOMER

429. MNXR37108_i, EC 6.3.2.17
   a tetrahydrofolate-glutamate + ATP + L-glutamate <-> a tetrahydrofolate-glutamate + ADP + phosphate  (intracellular)
   Genes: MetaCyc_GHLE_1552_MONOMER

430. (S)-3-methyl-2-oxopentanoate:NAD+ 2-oxidoreductase (CoA-methylbutanoylating), EC 1.2.1.-, 1.2.1.25
   CoA + (S)-3-methyl-2-oxovalerate + NAD(+) <-> NADH(2-) + CO(2) + 2-methylbutanoyl-CoA  (intracellular)
   Genes: MetaCyc_GHLE_1634_MONOMER
   KEGG R03171

431. MNXR24112_i, EC 1.2.4.1
   H(+) + pyruvate + a [pyruvate dehydrogenase E2 protein] N6-lipoyl-L-lysine <-> CO(2) + a [pyruvate dehydrogenase E2 protein] N6-S-acetyldihydrolipoyl-L-lysine  (intracellular)
   Genes: MetaCyc_GHLE_997_MONOMER or MetaCyc_GHLE_1310_MONOMER or MetaCyc_GHLE_1309_MONOMER

432. MNXR62612_i
   Thiamine diphosphate + a [pyruvate dehydrogenase E2 protein] N6-S-acetyldihydrolipoyl-L-lysine <-> a [pyruvate dehydrogenase E2 protein] N6-lipoyl-L-lysine + 2-Hydroxyethyl-ThPP  (intracellular)
   Genes: MetaCyc_GHLE_997_MONOMER or MetaCyc_GHLE_1310_MONOMER or MetaCyc_GHLE_1309_MONOMER